Thiamine metabolism in Alloscardovia omnicolens 1036 GVAG 103 587 17548 30 31
Subsystem of AGORA2 Alloscardovia omnicolens 1036 GVAG 103 587 17548 30 31, a genome-scale metabolic model of Alloscardovia omnicolens 1036 GVAG 103 587 17548 30 31, version 2.01. It holds 6 reactions and 5 genes.

1. Thiamin Pyrophosphokinase (Ec 2.7.6.2)
   ATP + Thiamin → AMP + H+ + Thiamine diphosphate  (cytosol)
   Genes: AC986_RS01390

2. thiaminase, EC 3.5.99.2
   H2O + Thiamin → 4-Amino-5-hydroxymethyl-2-methylpyrimidine + 4-Methyl-5-(2-hydroxyethyl)-thiazole + H+  (cytosol)
   Genes: AC986_RS03055

3. hydroxymethylpyrimidine kinase (ATP), EC 2.7.1.49
   4-Amino-5-hydroxymethyl-2-methylpyrimidine + ATP → 4-Amino-2-methyl-5-phosphomethylpyrimidine + ADP + H+  (cytosol)
   Genes: AC986_RS03060

4. phosphomethylpyrimidine kinase, EC 2.7.4.7
   4-Amino-2-methyl-5-phosphomethylpyrimidine + ATP → 2-Methyl-4-amino-5-hydroxymethylpyrimidine diphosphate + ADP  (cytosol)
   Genes: AC986_RS03060

5. thiamine-phosphate diphosphorylase, EC 2.5.1.3
   2-Methyl-4-amino-5-hydroxymethylpyrimidine diphosphate + 4-Methyl-5-(2-phosphoethyl)-thiazole + H+ → Diphosphate + Thiamin monophosphate  (cytosol)
   Genes: AC986_RS03070

6. hydroxyethylthiazole kinase, EC 2.7.1.50
   4-Methyl-5-(2-hydroxyethyl)-thiazole + ATP → 4-Methyl-5-(2-phosphoethyl)-thiazole + ADP + H+  (cytosol)
   Genes: AC986_RS03075